One subsystem of Gut microbiome atlas model msp_0738, a genome-scale metabolic model of Prevotella sp. UBA2874 (metagenomic species pangenome msp_0738): 18 reactions.
The model file names no subsystems; reactions are grouped by the subsystem or pathway that their identifiers have in BiGG, VMH, KEGG or MetaCyc, so a group may be only a fragment of its pathway.

1. 2,5-dioxopentanoate:NADP+ 5-oxidoreductase, EC 1.2.1.26
   H2O + NADP + 2,5-Dioxopentanoate → NADPH + 2-Oxoglutarate + 2 H+  (cytosol)

2. UDPglucose:NAD+ oxidoreductase, EC 1.1.1.22
   H2O + 2 NAD + UDP-glucose → 2 NADH + 3 H+ + UDPglucuronate  (cytosol)

3. D-Glucuronate ketol-isomerase, EC 5.3.1.12
   Glucuronate ⇌ D-Fructuronate  (cytosol)

4. ATP:D-ribulose 5-phosphotransferase, EC 2.7.1.16, 2.7.1.47
   ATP + D-Ribulose → ADP + D-Ribulose5-phosphate  (cytosol)

5. D-Altronate hydro-lyase, EC 4.2.1.7
   D-Altronate → H2O + 2-keto-3-deoxygluconate  (cytosol)

6. ATP:D-xylulose 5-phosphotransferase, EC 2.7.1.17
   ATP + D-Lyxulose → ADP + D-Xylulose5-phosphate  (cytosol)

7. L-ribulose-5-phosphate 4-epimerase, EC 5.1.3.4
   L-ribulose-5-phosphate ⇌ D-Xylulose5-phosphate  (cytosol)

8. L-Arabinose ketol-isomerase, EC 5.3.1.4
   L-Arabinose ⇌ L-Ribulose  (cytosol)

9. ATP:L-ribulose 5-phosphotransferase, EC 2.7.1.16
   ATP + L-Ribulose → ADP + L-ribulose-5-phosphate  (cytosol)

10. ATP:L-rhamnulose 1-phosphotransferase, EC 2.7.1.5
   ATP + L-Lyxulose ⇌ ADP + L-Xylulose 1-phosphate  (cytosol)

11. L-Xylulose 1-phosphate lactaldehyde-lyase, EC 4.1.2.19
   L-Xylulose 1-phosphate → Glycerone-phosphate + Glycolaldehyde  (cytosol)

12. D-Altronate:NAD+ 3-oxidoreductase, EC 1.1.1.58
   NAD + D-Altronate ⇌ NADH + H+ + D-Tagaturonate  (cytosol)

13. D-Galacturonate ketol-isomerase, EC 5.3.1.12
   D-Galacturonate ⇌ D-Tagaturonate  (cytosol)

14. 4-(4-Deoxy-alpha-D-gluc-4-enuronosyl)-D-galacturonate lyase, EC 4.2.2.6
   4-(4-Deoxy-alpha-D-gluc-4-enuronosyl)-D-galacturonate → 2 5-Dehydro-4-deoxy-D-glucuronate  (cytosol)

15. 5-Dehydro-4-deoxy-D-glucuronate ketol-isomerase, EC 5.3.1.17
   5-Dehydro-4-deoxy-D-glucuronate ⇌ 2,5-Diketo-3-deoxy-D-gluconate  (cytosol)

16. 2-Dehydro-3-deoxy-D-gluconate:NAD+ 5-oxidoreductase, EC 1.1.1.125, 1.1.1.127
   NADH + H+ + 2,5-Diketo-3-deoxy-D-gluconate → NAD + 2-keto-3-deoxygluconate  (cytosol)

17. D-mannonate hydro-lyase, EC 4.2.1.8
   D-Mannonate → H2O + 2-keto-3-deoxygluconate  (cytosol)

18. rxn05122, EC 3.2.1.67
   H2O + Digalacturonate → 2 D-Galacturonate  (cytosol)

Subsystem: Pentose and glucuronate interconversions